# Arginine biosynthesis - Deinococcus sp. D7000
KEGG pathway deid00220
Organism: Deinococcus sp. D7000 (Prokaryotes > Bacteria > Deinococcota > Deinococcus)
The steps and any description are KEGG's general ones. This genome's genes are matched to them by orthology.
Only part of this genome's gene assignments is listed here.
Class: Metabolism > Amino acid metabolism

Arginine biosynthesis, ornithine => arginine (module M00844, complete in this genome):
1) Carbamoyl phosphate + L-Ornithine => L-Citrulline. Carbamoyl phosphate + L-Ornithine <=> Orthophosphate + L-Citrulline (R01398, EC 2.1.3.3). Catalysed by ornithine carbamoyltransferase: argF (HLB42_14215).
2) L-Citrulline + L-Aspartate => N-(L-Arginino)succinate. ATP + L-Citrulline + L-Aspartate <=> AMP + Diphosphate + N-(L-Arginino)succinate (R01954, EC 6.3.4.5). Catalysed by argininosuccinate synthase: HLB42_15795.
3) N-(L-Arginino)succinate => L-Arginine + Fumarate. N-(L-Arginino)succinate <=> Fumarate + L-Arginine (R01086, EC 4.3.2.1). Catalysed by argininosuccinate lyase: HLB42_06835, argH (HLB42_15785).

Ornithine-ammonia cycle (module M00978, partly present):
1) Ammonia => L-Glutamine. ATP + L-Glutamate + Ammonia <=> ADP + Orthophosphate + L-Glutamine (R00253, EC 6.3.1.2). Catalysed by glutamine synthetase: HLB42_04725, glnA (HLB42_04735).
2) L-Glutamine => Carbamoyl phosphate. 2 ATP + L-Glutamine + HCO3- + H2O <=> 2 ADP + Orthophosphate + L-Glutamate + Carbamoyl phosphate (R00575, EC 6.3.5.5). Catalysed by carbamoyl-phosphate synthase large subunit: carB (HLB42_13300); carbamoyl-phosphate synthase small subunit: carA (HLB42_03135).
3) Carbamoyl phosphate => L-Citrulline. Reaction R01398 (argF), as in step 1 of module M00844.
4) L-Citrulline => N-(L-Arginino)succinate. Reaction R01954 (HLB42_15795), as in step 2 of module M00844.
5) N-(L-Arginino)succinate => L-Arginine. Reaction R01086 (HLB42_06835, argH), as in step 3 of module M00844.
6) L-Arginine => CO2 + Ammonia. Reaction R13308.

Ornithine biosynthesis, glutamate => ornithine (module M00028, partly present):
1) L-Glutamate => N-Acetyl-L-glutamate. Acetyl-CoA + L-Glutamate <=> CoA + N-Acetyl-L-glutamate (R00259, EC 2.3.1.1). Catalysed by amino-acid N-acetyltransferase: HLB42_15765; glutamate N-acetyltransferase / amino-acid N-acetyltransferase: argJ (HLB42_13560).
2) N-Acetyl-L-glutamate => N-Acetyl-L-glutamate 5-phosphate. ATP + N-Acetyl-L-glutamate <=> ADP + N-Acetyl-L-glutamate 5-phosphate (R02649, EC 2.7.2.8). Catalysed by acetylglutamate kinase: argB (HLB42_12440).
3) N-Acetyl-L-glutamate 5-phosphate => N-Acetyl-L-glutamate 5-semialdehyde. N-Acetyl-L-glutamate 5-semialdehyde + Orthophosphate + NADP+ <=> N-Acetyl-L-glutamate 5-phosphate + NADPH + H+ (R03443, EC 1.2.1.38). Catalysed by N-acetyl-gamma-glutamyl-phosphate reductase: argC (HLB42_14200).
4) N-Acetyl-L-glutamate 5-semialdehyde => N-Acetylornithine. Reaction R02283.
5) N-Acetylornithine <=> L-Ornithine. N-Acetylornithine + L-Glutamate <=> L-Ornithine + N-Acetyl-L-glutamate (R02282, EC 2.3.1.35). Catalysed by glutamate N-acetyltransferase / amino-acid N-acetyltransferase: argJ.

Ornithine biosynthesis, mediated by LysW, glutamate => ornithine (module M00763, partly present):
1) L-Glutamate => LysW-L-glutamate. Reaction R10929.
2) LysW-L-glutamate => LysW-L-glutamyl 5-phosphate. LysW-L-glutamate + ATP <=> LysW-L-glutamyl 5-phosphate + ADP (R10930, EC 2.7.2.19). Catalysed by [amino group carrier protein]-L-2-aminoadipate/L-glutamate 6-kinase: HLB42_04115.
3) LysW-L-glutamyl 5-phosphate => LysW-L-glutamate 5-semialdehyde. LysW-L-glutamyl 5-phosphate + NADPH + H+ <=> LysW-L-glutamate 5-semialdehyde + NADP+ + Orthophosphate (R10931, EC 1.2.1.106). Catalysed by [amino group carrier protein]-6-phospho-L-2-aminoadipate/5-phospho-L-glutamate reductase: HLB42_11310.
4) LysW-L-glutamate 5-semialdehyde => LysW-L-ornithine. LysW-L-glutamate 5-semialdehyde + L-Glutamate <=> LysW-L-ornithine + 2-Oxoglutarate (R10932, EC 2.6.1.-). Catalysed by [amino-group carrier protein]-gamma-(L-lysyl/L-ornithyl)-L-glutamate aminotransferase: HLB42_10995.
5) LysW-L-ornithine => L-Ornithine. LysW-L-ornithine + H2O <=> L-Ornithine + alpha-Aminoadipate carrier protein LysW (R10933, EC 3.5.1.132). Catalysed by [amino group carrier protein]-lysine/ornithine hydrolase: HLB42_14015.

Further reactions:
- L-Arginine => L-Ornithine + Urea. L-Arginine + H2O <=> L-Ornithine + Urea (R00551, EC 3.5.3.1). Catalysed by arginase: rocF (HLB42_01175).
- L-Glutamate <=> Ammonia. L-Glutamate + NAD+ + H2O <=> 2-Oxoglutarate + Ammonia + NADH + H+ (R00243, EC 1.4.1.3). Catalysed by glutamate dehydrogenase (NAD(P)+): HLB42_10675, HLB42_10680.
- L-Glutamate <=> Ammonia. L-Glutamate + NADP+ + H2O <=> 2-Oxoglutarate + Ammonia + NADPH + H+ (R00248, EC 1.4.1.3, 1.4.1.4). Catalysed by glutamate dehydrogenase (NAD(P)+): HLB42_10675, HLB42_10680; glutamate dehydrogenase (NADP+): gdhA (HLB42_06070).
- L-Glutamine => Ammonia. L-Glutamine + H2O <=> L-Glutamate + Ammonia (R00256, EC 3.5.1.2, 6.3.5.5). Catalysed by carbamoyl-phosphate synthase large subunit: carB; carbamoyl-phosphate synthase small subunit: carA; phosphoribosylformylglycinamidine synthase subunit PurQ / glutaminase: purQ (HLB42_14755).
- 2-Oxoglutarate => L-Glutamate. L-Aspartate + 2-Oxoglutarate <=> Oxaloacetate + L-Glutamate (R00355, EC 2.6.1.1). Catalysed by aspartate aminotransferase: HLB42_04305.

Modules complete in this genome:
- Arginine biosynthesis, ornithine => arginine (M00844)
